P2_D9 (Mvgnu/glyclact): Citric Acid Cycle
Organism: an organism or community that the file does not name
11 reactions and 14 genes.
The model file names no subsystems; reactions are grouped by the subsystem or pathway that their identifiers have in BiGG, VMH, KEGG or MetaCyc, so a group may be only a fragment of its pathway.

reaction | equation | compartment | EC | gene rule | PMID
FUM: Fumarase | Fumarate + H2O <-> L-Malate | cytosol | 4.2.1.2 | EIOIGFPH_02227 | -
MDH: Malate dehydrogenase | L-Malate + NAD+ <-> H+ + NADH + Oxaloacetate | cytosol | 1.1.1.299, 1.1.1.37 | EIOIGFPH_01746 | -
CS: Citrate synthase | Acetyl-CoA + H2O + Oxaloacetate -> Citrate + CoA + H+ | cytosol | 2.3.3.1, 2.3.3.16, 2.3.3.3 | EIOIGFPH_01744 | -
ACONT: Aconitate hydratase | Citrate <-> Isocitrate | cytosol | 4.2.1.3 | EIOIGFPH_02370 | -
ACONTb: Aconitase (half-reaction B, Isocitrate hydro-lyase) | Cis-Aconitate + H2O <-> Isocitrate | cytosol | 4.2.1.3 | EIOIGFPH_02370 | -
ICDHyr: Isocitrate dehydrogenase (NADP) | Isocitrate + NADP+ <-> 2-Oxoglutarate + CO2 + NADPH | cytosol | 1.1.1.42 | EIOIGFPH_01745 | -
AKGDH: 2-Oxogluterate dehydrogenase | 2-Oxoglutarate + CoA + NAD+ -> CO2 + NADH + Succinyl-CoA | cytosol | 1.2.1.52, 1.2.4.2, 1.8.1.4, 2.3.1.61 | EIOIGFPH_02332 and EIOIGFPH_02333 and EIOIGFPH_04617 | -
SUCOAS: Succinyl-CoA synthetase (ADP-forming) | ATP + CoA + Succinate <-> ADP + Phosphate + Succinyl-CoA | cytosol | 6.2.1.5 | EIOIGFPH_00778 and EIOIGFPH_00779 | -
OXGDC: 2 oxoglutarate decarboxylase | 2-Oxoglutarate + H+ -> CO2 + Succinic semialdehyde | cytosol | 4.1.1.71 | EIOIGFPH_01620 | -
ACONTa: Aconitase (half-reaction A, Citrate hydro-lyase) | Citrate <-> Cis-Aconitate + H2O | cytosol | 4.2.1.3 | EIOIGFPH_02370 | -
SUCD1: Succinate dehydrogenase | FADH2 + Fumarate -> FAD + Succinate | cytosol | 1.3.5.1 | EIOIGFPH_00042 and EIOIGFPH_00043 and EIOIGFPH_00044 | -